One subsystem of Roseibacterium-elongatum (paromita98/RECONSTRUCTION-OF-GENOME-SCALE-METABOLIC-MODEL), a genome-scale metabolic model of Roseicyclus elongatus: 19 reactions and 1 gene.

1. Ethanol:NAD+ oxidoreductase, EC 1.1.1.1
   NAD + Ethanol ⇌ H+ + NADH + Acetaldehyde  (cytosol)
   KEGG R00754; MetaNetX MNXR95725

2. acetaldehyde:NAD+ oxidoreductase (CoA-acetylating), EC 1.2.1.10
   NAD + CoA + Acetaldehyde ⇌ H+ + NADH + Acetyl-CoA  (cytosol)
   KEGG R00228; MetaNetX MNXR95210

3. Glycerol:NAD+ oxidoreductase, EC 1.1.1.1
   NAD + Glycerol ⇌ H+ + NADH + D-Glyceraldehyde  (cytosol)
   KEGG R01036; MetaNetX MNXR95709

4. butanal:NAD+ oxidoreductase (CoA-acylating), EC 1.2.1.10
   NAD + CoA + Butanal ⇌ H+ + NADH + Butyryl-CoA  (cytosol)
   KEGG R01172; MetaNetX MNXR96320

5. Retinol:NAD+ oxidoreductase, EC 1.1.1.105
   NAD + Retinol ⇌ H+ + NADH + Retinal  (cytosol)
   Genes: NZ_CP004372_1_1499462_1498662
   KEGG R02124; MetaNetX MNXR103439

6. Propane-1,3-diol:NAD+ 1-oxidoreductase, EC 1.1.1.1
   H+ + NADH + Propanal ⇌ NAD + Optal  (cytosol)
   KEGG R02377; MetaNetX MNXR95727

7. Phenylethylalcohol:NAD+ oxidoreductase, EC 1.1.1.1
   NAD + 2-phenylethanol ⇌ H+ + NADH + alpha-Tolualdehyde  (cytosol)
   KEGG R02611; MetaNetX MNXR95722

8. 4-Hydroxyphenylethanol:NAD+ oxidoreductase, EC 1.1.1.1
   NAD + Tyrosol ⇌ H+ + NADH + 4-Hydroxyphenylacetaldehyde  (cytosol)
   KEGG R04304; MetaNetX MNXR108795

9. rxn03282, EC 1.1.1.1
   NAD + 5beta-Cholestane-3alpha,7alpha,26-triol ⇌ H+ + NADH + 3alpha,7alpha-Dihydroxy-5beta-cholestan-26-al  (cytosol)
   KEGG R04805; MetaNetX MNXR109129

10. 3,4-Dihydroxyphenylethyleneglycol:NAD+ oxidoreductase, EC 1.1.1.1
   NAD + 3,4-Dihydroxyphenylethyleneglycol ⇌ H+ + NADH + 3,4-Dihydroxymandelaldehyde  (cytosol)
   KEGG R04880; MetaNetX MNXR94833

11. 3-Methylbutanol:NAD(P) oxidoreductase, EC 1.1.1.1
   NAD + Isoamyl alcohol ⇌ H+ + NADH + 3-Methylbutanal  (cytosol)
   MetaNetX MNXR95720

12. 1-hydroxymethylnaphthalene:NAD+ oxidoreductase, EC 1.1.1.1
   NAD + 1-Naphthalenemethanol ⇌ H+ + NADH + 1-Naphthaldehyde  (cytosol)
   KEGG R06917; MetaNetX MNXR110642

13. (2-naphthyl)methanol:NAD+ oxidoreductase, EC 1.1.1.1
   NAD + (2-Naphthyl)methanol ⇌ H+ + NADH + 2-Naphthaldehyde  (cytosol)
   KEGG R06927; MetaNetX MNXR110652

14. Trichloroethanol:NAD+ oxidoreductase, EC 1.1.1.1
   H+ + NADH + Chloral hydrate → H2O + NAD + Trichloroethanol  (cytosol)
   KEGG R07105; MetaNetX MNXR110813

15. alcophosphamide:NAD+ oxidoreductase, EC 1.1.1.1
   H+ + NADH + Aldophosphamide ⇌ NAD + Alcophosphamide  (cytosol)
   KEGG R08281; MetaNetX MNXR111836

16. 2-phenyl-1,3-propanediol monocarbamate:NAD+ oxidoreductase, EC 1.1.1.1
   NAD + 2-Phenyl-1,3-propanediol monocarbamate ⇌ H+ + NADH + 3-Carbamoyl-2-phenylpropionaldehyde  (cytosol)
   KEGG R08306; MetaNetX MNXR111858

17. 4-hydroxy-5-phenyltetrahydro-1,3-oxazin-2-one:NAD+ oxidoreductase, EC 1.1.1.1
   NAD + 4-Hydroxy-5-phenyltetrahydro-1,3-oxazin-2-one ⇌ H+ + NADH + 5-Phenyl-1,3-oxazinane-2,4-dione  (cytosol)
   KEGG R08310; MetaNetX MNXR111862

18. trans-3-Chloro-2-propene-1-ol:NAD+ oxidoreductase, EC 1.1.1.1
   NAD + trans-3-Chloro-2-propene-1-ol ⇌ H+ + NADH + 3-Chloroallyl aldehyde  (cytosol)
   KEGG R05233; MetaNetX MNXR109409

19. cis-3-Chloro-2-propene-1-ol:NAD+ oxidoreductase, EC 1.1.1.1
   NAD + cis-3-Chloro-2-propene-1-ol ⇌ H+ + NADH + cis-3-Chloroallyl aldehyde  (cytosol)
   KEGG R05234; MetaNetX MNXR109410

Subsystem: pyruvate fermentation to ethanol I